Path2Models BMID000000140978: Porphyrin and chlorophyll metabolism
Organism: Aster yellows witches'-broom phytoplasma (strain AYWB)
1 reaction and 1 gene.
The model assigns no subsystems; reactions are grouped by the KEGG pathway of their KEGG reaction, so a group may be only a fragment of its pathway. Arrows are two-way because the pipeline did not curate directions.

1. L-glutamate:tRNA(Glu) ligase (AMP-forming), EC 6.1.1.17, 6.1.1.24
   ATP + L-glutamate + tRNA(Glu) <=> diphosphate(3-) + AMP + L-glutamyl-tRNA(Glu)  (intracellular)
   Genes: AYWB_580
   KEGG R05578